AGORA2 Staphylococcus aureus M1229: genome-scale metabolic model of Staphylococcus aureus M1229 (version 2.01)
AGORA2 reconstructs the metabolism of human-associated microbes: drafts from KBase/ModelSEED refined with the DEMETER pipeline (Heinken et al. 2023, PMID 36658342).

The model has 1392 reactions, 1159 metabolites and 828 genes. Metabolites by compartment: cytosol 999, extracellular space 160.

Subsystems (reactions, genes):
- Transport, extracellular: 184, 148
- Exchange/demand reaction: 177, 112
- Glycerophospholipid metabolism: 160, 22
- Fatty acid synthesis: 124, 11
- Cell wall biosynthesis: 74, 32
- Nucleotide interconversion: 67, 30
- Valine, leucine, and isoleucine metabolism: 33, 26
- Glycolysis/gluconeogenesis: 33, 33
- Ubiquinone and other terpenoid-quinone biosynthesis: 24, 12
- Arginine and proline metabolism: 24, 25
- Folate metabolism: 24, 18
- Pyrimidine synthesis: 23, 14
- Pyruvate metabolism: 22, 27
- Glycine, serine, alanine, and threonine metabolism: 22, 23
- Citric acid cycle: 21, 21
- Pentose phosphate pathway: 20, 19
- Methionine and cysteine metabolism: 19, 20
- Peptide metabolism: 18, 3
- Histidine metabolism: 17, 16
- Vitamin B2 metabolism: 14, 13
- Aminosugar metabolism: 13, 16
- Reactions with no subsystem: 13, 19
- Thiamine metabolism: 12, 9
- Vitamin B12 metabolism: 11, 3
- CoA synthesis: 11, 10
- Purine synthesis: 11, 12
- Phenylalanine metabolism: 11, 11
- Purine catabolism: 10, 9
- Heme synthesis: 10, 10
- Pyrimidine catabolism: 10, 4
- NAD metabolism: 10, 8
- Galactose metabolism: 9, 6
- Tryptophan metabolism: 9, 14
- Fatty acid oxidation: 9, 8
- Lysine metabolism: 8, 8
- Alanine and aspartate metabolism: 8, 8
- Terpenoid backbone biosynthesis: 8, 5
- Glutamate metabolism: 7, 10
- Glyoxylate and dicarboxylate metabolism: 7, 9
- Glutathione metabolism: 6, 4
- Urea cycle: 6, 7
- Cholesterol metabolism: 6, 5
- Fructose and mannose metabolism: 6, 6
- Propanoate metabolism: 5, 7
- Butanoate metabolism: 5, 6
- Squalene and cholesterol synthesis: 5, 5
- Starch and sucrose metabolism: 5, 3
- Unassigned: 5, 4
- Beta-alanine metabolism: 4, 3
- Drug metabolism: 4, 3
- Nucleotide salvage pathway: 4, 4
- Biotin metabolism: 4, 5
- Pentose and glucuronate interconversions: 3, 3
- Tetrahydrobiopterin metabolism: 3, 2
- Naphthalene degradation: 3, 1
- Inositol phosphate metabolism: 3, 1
- Tyrosine metabolism: 3, 4
- ROS detoxification: 3, 8
- Polycyclic aromatic hydrocarbon degradation: 2, 1
- Vitamin B6 metabolism: 2, 3
- Aminobenzoate degradation: 2, 2
- Methane metabolism: 2, 2
- Oxidative phosphorylation: 2, 5
- tRNA Charging: 2, 2
- Nitrogen metabolism: 2, 1
- Sulfur metabolism: 2, 4
- Benzoate degradation: 1, 1
- Miscellaneous: 1, 0
- Selenoamino acid metabolism: 1, 1
- Biosynthesis of siderophore group nonribosomal peptides: 1, 1
- Lipoate metabolism: 1, 2
- Others: 1, 1